AGORA2 Helicobacter pylori NQ4200: Nucleotide interconversion
Organism: Helicobacter pylori NQ4200
52 reactions and 28 genes.
Reactions are grouped by the subsystem they have in other AGORA2 strains.

- 2,3-cyclic UMP(1-) + Water => 3-UMP(2-) + proton in the cytoplasm. 2,3-Cyclic UMP 3-nucleotidohydrolase (EC 3.1.4.16), encoded by WP_000733653.1 or AYS60_RS00010.
- 2,3-Cyclic CMP + Water => 3-cmp + proton in the cytoplasm. 2,3-Cyclic CMP 3-nucleotidohydrolase (EC 3.1.4.16), encoded by AYS60_RS00010 or WP_000733653.1.
- 2,3-Cyclic AMP + Water => 3-AMP(2-) + proton in the cytoplasm. 2,3-Cyclic AMP 3-nucleotidohydrolase (EC 3.1.4.16), encoded by WP_000733653.1 or AYS60_RS00010.
- 2,3-Cyclic GMP + Water => 3-GMP + proton in the cytoplasm. 2,3-Cyclic GMP 3-nucleotidohydrolase (EC 3.1.4.16), encoded by AYS60_RS00010 or WP_000733653.1.
- AMP + ATP <=> 2 ADP in the cytoplasm. Adenylate Kinase (EC 2.7.4.3), encoded by 992024.3.661_17.peg.
- AMP + triphosphate(5-) <=> ADP + Diphosphate in the cytoplasm. adenylate kinase (Inorganic triphosphate) (EC 2.7.4.3), encoded by AYS60_RS03245 or WP_000811224.1.
- AMP + GTP <=> ADP + GDP in the cytoplasm. Adentylate Kinase (GTP) (EC 2.7.4.10, 2.7.4.4), encoded by 992024.3.661_17.peg.
- Adenosine + ATP => ADP + AMP + proton in the cytoplasm. Adenosine Kinase (EC 2.7.1.20, 2.7.1.74), encoded by WP_000601268.1 or AYS60_RS04290.
- Water + adenosine 3,5-bismonophosphate(4-) => AMP + hydrogenphosphate in the cytoplasm. 3, 5-Bisphosphate Nucleotidase (EC 3.1.3.7, 3.1.3.97), no gene assigned.
- ATP + CMP <=> ADP + CDP in the cytoplasm. Cytidylate Kinase (CMP) (EC 2.7.4.14, 2.7.4.25), no gene assigned.
- AMP + CTP <=> ADP + CDP in the cytoplasm. adenylate kinase (CTP), encoded by 992024.3.661_17.peg.
- ATP + CDP <=> ADP + CTP in the cytoplasm. Nucleoside-Diphosphate Kinase (ATP:CDP) (EC 2.7.4.6), encoded by AYS60_RS00450 or WP_000813752.1.
- CTP + Water + proton => Ammonium + UTP in the cytoplasm. dCTP deaminase (EC 3.5.4.13), encoded by AYS60_RS01900 or WP_000523105.1.
- ATP + Ammonium + UTP => ADP + CTP + 2 proton + hydrogenphosphate in the cytoplasm. CTP Synthase (NH3) (EC 6.3.4.2), encoded by AYS60_RS01160.
- ATP + UDP <=> ADP + UTP in the cytoplasm. Nucleoside-Diphosphate Kinase (ATP:UDP) (EC 2.7.4.6), encoded by 992024.3.95_16.peg.
- AMP + UTP <=> ADP + UDP in the cytoplasm. Uridine triphosphate:AMP phosphotransferase (EC 2.7.4.10), encoded by 992024.3.661_17.peg.
- CDP + Reduced thioredoxin => dCDP + Water + Oxidized thioredoxin in the cytoplasm. Ribonucleoside-Diphosphate Reductase (CDP) (EC 1.17.4.1), encoded by AYS60_RS01950 or AYS60_RS03545.
- AMP + dCTP <=> ADP + dCDP in the cytoplasm. adenylate kinase (dCTP), encoded by 992024.3.661_17.peg.
- ATP + dCDP <=> ADP + dCTP in the cytoplasm. Nucleoside-Diphosphate Kinase (ATP:dCDP) (EC 2.7.4.6), encoded by AYS60_RS00450 or WP_000813752.1.
- dCTP + Water + proton => dUTP + Ammonium in the cytoplasm. dCTP deaminase (EC 3.5.4.13), encoded by WP_000523105.1 or AYS60_RS01900.
- AMP + dUTP <=> ADP + dUDP in the cytoplasm. adenylate kinase (dUTP), encoded by 992024.3.661_17.peg.
- ATP + dUDP <=> ADP + dUTP in the cytoplasm. Nucleoside-Diphosphate Kinase (ATP:dUDP) (EC 2.7.4.6), encoded by AYS60_RS00450 or WP_000813752.1.
- ATP + dUMP <=> ADP + dUDP in the cytoplasm. ATP:dUMP Phosphotransferase (EC 3.2.1.18), encoded by WP_000551229.1 or AYS60_RS01050 or WP_000289692.1.
- ATP + dGMP <=> ADP + dGDP in the cytoplasm. Deoxyguanylate Kinase (dGMP:ATP) (EC 2.7.4.12, 2.7.4.13, 2.7.4.8), encoded by AYS60_RS01050 or WP_000551229.1 or AYS60_RS01050 or WP_000551229.1.
- AMP + dGTP <=> ADP + dGDP in the cytoplasm. adenylate kinase (dGTP), encoded by 992024.3.661_17.peg.
- ATP + dGDP <=> ADP + dGTP in the cytoplasm. Nucleoside-Diphosphate Kinase (ATP:dGDP) (EC 2.7.4.6), encoded by AYS60_RS00450 or WP_000813752.1.
- Deoxyuridine + hydrogenphosphate <=> 2-Deoxy-D-ribose 1-phosphate + uracil in the cytoplasm. Deoxyuridine Phosphorylase (EC 2.4.2.1, 2.4.2.2, 2.4.2.3, 2.4.2.4), encoded by AYS60_RS02420 or WP_000187672.1 or WP_000725425.1.
- ATP + GDP <=> ADP + GTP in the cytoplasm. Nucleoside-Diphosphate Kinase (ATP:GDP) (EC 2.7.4.6), encoded by AYS60_RS00450 or WP_000813752.1.
- ATP + dIDP <=> ADP + dITP(4-) in the cytoplasm. Nucleoside-Diphosphate Kinase (ATP:DIDP) (EC 2.7.4.6), encoded by WP_000813752.1.
- ATP + IDP(3-) <=> ADP + ITP(3-) in the cytoplasm. Nucleoside-Diphosphate Kinase (ATP:IDP) (EC 2.7.4.6), encoded by AYS60_RS00450 or WP_000813752.1.
- ATP + Nucleoside phosphate <=> ADP + Nucleoside diphosphate in the cytoplasm. ATP:nucleoside-phosphate phosphotransferase, encoded by AYS60_RS01050 or WP_000551229.1.
- Water + Guanosine 3,5-bis(diphosphate) => GDP + Diphosphate in the cytoplasm. guanosine-3,5-bis(diphosphate) 3-diphosphatase (EC 3.1.7.2), encoded by AYS60_RS04010.
- Adenosine + hydrogenphosphate <=> Adenine + alpha-D-Ribose 1-phosphate in the cytoplasm. Purine-Nucleoside Phosphorylase (Adenosine) (EC 2.4.2.1), encoded by AYS60_RS02420 or WP_000725425.1 or WP_000187672.1.
- hydrogenphosphate + xanthosine <=> alpha-D-Ribose 1-phosphate + Xanthine in the cytoplasm. Purine-Nucleoside Phosphorylase (Xanthosine) (EC 2.4.2.-, 2.4.2.1), encoded by AYS60_RS02420 or WP_000725425.1 or WP_000187672.1.
- ADP + Reduced thioredoxin => dADP + Water + Oxidized thioredoxin in the cytoplasm. Ribonucleoside-Diphosphate Reductase (ADP) (EC 1.17.4.1), encoded by AYS60_RS01950 or AYS60_RS03545.
- AMP + dATP <=> ADP + dADP in the cytoplasm. adenylate kinase (dATP), encoded by 992024.3.661_17.peg.
- dATP + GMP <=> dADP + GDP in the cytoplasm. guanylate kinase (GMPdATP) (EC 2.7.4.8), encoded by WP_000551229.1 or AYS60_RS01050.
- ATP + dADP <=> ADP + dATP in the cytoplasm. Nucleoside-Diphosphate Kinase (ATP:dADP) (EC 2.7.4.6), encoded by AYS60_RS00450 or WP_000813752.1.
- ATP + dAMP(2-) <=> ADP + dADP in the cytoplasm. ATP:AMP Phosphotransferase Ec:2.7.4.11, encoded by AYS60_RS03245 or WP_000811224.1.
- GDP + Reduced thioredoxin => dGDP + Water + Oxidized thioredoxin in the cytoplasm. Ribonucleoside-Diphosphate Reductase (GDP) (EC 1.17.4.1), encoded by AYS60_RS01950 or AYS60_RS03545.
- Reduced thioredoxin + UDP => dUDP + Water + Oxidized thioredoxin in the cytoplasm. Ribonucleoside-Diphosphate Reductase (UDP) (EC 1.17.4.1), encoded by AYS60_RS01950 or AYS60_RS03545.
- ATP + proton + sulfate => 5-adenylyl sulfate(2-) + Diphosphate in the cytoplasm. Sulfate Adenylyltransferase (EC 2.7.7.4), encoded by 992024.3.863_11.peg.
- dUMP + 5,10-Methylenetetrahydrofolate => 7,8-Dihydrofolate + dTMP in the cytoplasm. Thymidylate Synthase (EC 2.1.1.45), no gene assigned.
- ATP + dTMP => ADP + dTDP in the cytoplasm. DTMP Kinase (EC 2.7.4.12, 2.7.4.13, 2.7.4.9), encoded by AYS60_RS06755 or WP_000289692.1.
- AMP + dTTP <=> ADP + dTDP in the cytoplasm. adenylate kinase (dTTP), encoded by 992024.3.661_17.peg.
- ATP + dTDP <=> ADP + dTTP in the cytoplasm. Nucleoside-Diphosphate Kinase (ATP:dTDP) (EC 2.7.4.6), encoded by AYS60_RS00450 or WP_000813752.1.
- ATP + UMP <=> ADP + UDP in the cytoplasm. UMP Kinase (EC 2.7.4.14, 2.7.4.22, 2.7.4.4), encoded by AYS60_RS03245 or WP_000811224.1 or AYS60_RS01050 or WP_000551229.1.
- L-aspartate + GTP + IMP => N6-(1,2-Dicarboxyethyl)-AMP + GDP + 2 proton + hydrogenphosphate in the cytoplasm. Adenylosuccinate Synthase (EC 6.3.4.4), encoded by 992024.3.152.peg.
- ATP + GMP <=> ADP + GDP in the cytoplasm. Guanylate Kinase (GMP:ATP) (EC 2.7.4.8), encoded by AYS60_RS01050 or WP_000551229.1 or AYS60_RS01050 or WP_000551229.1.
- GMP + 2 proton + Nicotinamide adenine dinucleotide phosphate - reduced => IMP + Nicotinamide adenine dinucleotide phosphate + Ammonium in the cytoplasm. GMP Reductase (EC 1.7.1.7), encoded by 992024.3.902.peg.
- Water + IMP + Nicotinamide adenine dinucleotide => proton + Nicotinamide adenine dinucleotide - reduced + Xanthosine 5-phosphate in the cytoplasm. IMP Dehydrogenase (EC 1.1.1.205), encoded by 992024.3.344_21.peg.
- ATP + L-glutamine + Water + Xanthosine 5-phosphate => AMP + L-glutamate + GMP + 2 proton + Diphosphate in the cytoplasm. GMP Synthase (EC 6.3.5.2), encoded by 992024.3.879_17.peg.

Genes: WP_000733653.1, AYS60_RS00010, 992024.3.661_17.peg, AYS60_RS03245, WP_000811224.1, WP_000601268.1, AYS60_RS04290, 992024.3.152.peg, AYS60_RS01160, WP_000523105.1, AYS60_RS01900, AYS60_RS01050, WP_000551229.1, AYS60_RS06755, WP_000289692.1, AYS60_RS02420, WP_000187672.1, WP_000725425.1, 992024.3.902.peg, 992024.3.879_17.peg, 992024.3.344_21.peg, AYS60_RS00450, WP_000813752.1, 992024.3.95_16.peg, AYS60_RS04010, AYS60_RS01950, AYS60_RS03545, 992024.3.863_11.peg